metaCycRxns (SysBioChalmers/RAVEN): xylan biosynthesis
Organism: an organism or community that the file does not name
3 reactions.

1. UDP-D-xylose:1,4-beta-D-xylan 4-beta-D-xylosyltransferase, EC 2.4.2.24
   UDP-xylose -> UDP

2. RXN-9094
   1-4-beta-Xylan + UDPglucuronate -> Glucuronoxylans + UDP

3. RXN-9093
   1-4-beta-Xylan + UDP-L-arabinose -> AX + UDP